One subsystem of AGORA2 Salmonella enterica subsp enterica serovar Enteritidis str 77 1427, a genome-scale metabolic model of Salmonella enterica subsp enterica serovar Enteritidis str 77 1427, version 2.01: 17 reactions and 9 genes.

reaction | equation | compartment | EC | gene rule | PMID
8-amino-7-oxononanoate synthase | L-alanine + proton + Pimeloyl-CoA <=> 8-Amino-7-oxononanoate + Carbon dioxide + Coenzyme A | cytosol | 2.3.1.47 | - | -
adenosylmethionine-8-amino-7-oxononanoate transaminase | 8-Amino-7-oxononanoate + S-Adenosyl-L-methionine <=> S-Adenosyl-4-methylthio-2-oxobutanoate + 7,8-Diaminononanoate | cytosol | 2.6.1.62 | 926034.3.636.peg | -
dethiobiotin synthase | ATP + Carbon dioxide + 7,8-Diaminononanoate => ADP + Dethiobiotin + 3 proton + hydrogenphosphate | cytosol | 6.3.3.3 | 926034.3.2663.peg or 926034.3.632.peg | -
Biotin synthase | S-Adenosyl-L-methionine + Dethiobiotin + Sulfur => Biotin + 5-Deoxyadenosine + proton + L-methionine | cytosol | 2.8.1.6 | 926034.3.635.peg | -
Biotin sulfoxide reductase | d-biotin d-sulfoxide + proton + Nicotinamide adenine dinucleotide - reduced => Biotin + Water + Nicotinamide adenine dinucleotide | cytosol | 1.-.-.- | SEEE1427_RS03105 | -
Biotin sulfoxide reductase | d-biotin d-sulfoxide + proton + Nicotinamide adenine dinucleotide phosphate - reduced => Biotin + Water + Nicotinamide adenine dinucleotide phosphate | cytosol | 1.-.-.- | SEEE1427_RS03105 | -
biotin-carboxyl-carrier-protein:carbon-dioxide ligase (ADP-forming) | Holocarboxylase (biotin covalent bound to Lys residue of apoC) + ATP + Bicarbonate => ADP + Carboxybiotin-carboxyl-carrier protein + proton + hydrogenphosphate | cytosol | - | SEEE1427_RS01780 and SEEE1427_RS01775 and SEEE1427_RS05525 and unknown gene | -
Malonyl-CoA methyltransferase BioC | S-Adenosyl-L-methionine + Malonyl-CoA => S-Adenosyl-L-homocysteine + Malonyl-CoA methyl ester | cytosol | 2.1.1.197 | - | -
Malonyl-CoA condensation catalyzed by FabH | proton + Malonyl-[acyl-carrier protein] + Malonyl-CoA methyl ester => 3-ketoglutaryl-ACP methyl ester + Carbon dioxide + Coenzyme A | cytosol | - | - | -
3-ketoacyl-ACP-reductase (FabG) | 3-ketoglutaryl-ACP methyl ester + proton + Nicotinamide adenine dinucleotide phosphate - reduced => 3-hydroxyglutaryl-ACP methyl ester + Nicotinamide adenine dinucleotide phosphate | cytosol | - | - | -
3-hydroxyacyl-ACP-dehydratase (FabZ) | 3-hydroxyglutaryl-ACP methyl ester => Enoylglutaryl-ACP methyl ester + Water | cytosol | - | - | -
Enoyl-ACP-reductase (FabI) | Enoylglutaryl-ACP methyl ester + proton + Nicotinamide adenine dinucleotide phosphate - reduced => Glutaryl-ACP methyl ester + Nicotinamide adenine dinucleotide phosphate | cytosol | - | - | -
Glutaryl-ACP condensation catalyzed by FabB or FabF | Glutaryl-ACP methyl ester + proton + Malonyl-[acyl-carrier protein] => 3-ketopimeloyl-ACP methyl ester + acyl carrier protein + Carbon dioxide | cytosol | - | - | -
3-ketoacyl-ACP-reductase (FabG) | 3-ketopimeloyl-ACP methyl ester + proton + Nicotinamide adenine dinucleotide phosphate - reduced => 3-hydroxypimeloyl-ACP methyl ester + Nicotinamide adenine dinucleotide phosphate | cytosol | - | - | -
3-hydroxyacyl-ACP-dehydratase (FabZ) | 3-hydroxypimeloyl-ACP methyl ester => Enoylpimeloyl-ACP methyl ester + Water | cytosol | - | - | -
Enoyl-ACP-reductase (FabI) | Enoylpimeloyl-ACP methyl ester + proton + Nicotinamide adenine dinucleotide phosphate - reduced => Nicotinamide adenine dinucleotide phosphate + Pimeloyl-ACP methyl ester | cytosol | - | - | -
Cleavage of ester from pimeloyl-ACP methyl ester (BioH) | Water + Pimeloyl-ACP methyl ester => proton + methanol + Pimeloyl-ACP | cytosol | 3.1.1.85 | 926034.3.3740_4.peg | -

Genes: 926034.3.636.peg, SEEE1427_RS03105, SEEE1427_RS01780, SEEE1427_RS01775, SEEE1427_RS05525, 926034.3.635.peg, 926034.3.2663.peg, 926034.3.632.peg, 926034.3.3740_4.peg

Subsystem: Biotin metabolism